ibsu1147_bigg (kagekageyamayama/B.subtillis-EPS-GEM): Fructose and mannose metabolism
Organism: Bacillus subtilis subsp. subtilis str. 168
6 reactions and 10 genes.
The model file names no subsystems; reactions are grouped by the subsystem or pathway that their identifiers have in BiGG, VMH, KEGG or MetaCyc, so a group may be only a fragment of its pathway.

1. Sorbitol dehydrogenase (EC 1.1.1.14) (SBTD_D2)
   NAD+ + D-Sorbitol ⇌ D-Fructose + H+ + NADH  (cytosol)
   Genes: gutB [BSU06150]

2. Xylose isomerase (EC 5.3.1.5) (R00878)
   D-Glucose ⇌ D-Fructose  (cytosol)
   Genes: xylA [BSU17600]

3. Fructose-bisphosphate aldolase class II (EC 4.1.2.13) (FBA2)
   D-Fructose 1-phosphate ⇌ Glycerone phosphate + D-Glyceraldehyde  (cytosol)
   Genes: fbaA [BSU37120]

4. PTS system, mannitol-specific IIA component (EC 2.7.1.69)|PTS system, mannitol-specific IIB component (EC 2.7.1.69)|PTS system, mannitol-specific IIC component (EC 2.7.1.69);Phosphoenolpyruvate-protein phosphotransferase of PTS system (EC 2.7.3.9)(BSU13910);PTS system, mannose-specific IIA component (EC 2.7.1.69)|PTS system, mannose-specific IIB component (EC 2.7.1.69)|PTS system, mannose-specific IIC component (EC 2.7.1.69)(BSU12010) (R02630)
   D-Mannose + Protein N(pi)-phospho-L-histidine → D-Mannose 6-phosphate + Protein histidine  (cytosol)
   Genes: manP [BSU12010]

5. Fructose-1,6-bisphosphatase, Bacillus type (EC 3.1.3.11);Fructose-1,6-bisphosphatase, GlpX type (EC 3.1.3.11)(BSU37090) (BFBP)
   D-Fructose 1,6-bisphosphate + H2O → D-Fructose 6-phosphate + H+ + Orthophosphate  (cytosol)
   Genes: glpX [BSU37090] or fbp [BSU40190]

6. Predicted rhamnose oligosaccharide ABC transport system, substrate-binding component;Predicted rhamnose oligosaccharide ABC transport system, permease component 2(BSU06980);Predicted rhamnose oligosaccharide ABC transport system, permease component(BSU06990);ABC-type polysaccharide transport system, permease component(BSU07110) (RMNt)
   H+, extracellular [extracellular space] + L-Rhamnose, extracellular [extracellular space] ⇌ H+ [cytosol] + L-Rhamnose [cytosol]
   Genes: (yesO [BSU06970] and rhgP [BSU06980] and rhgQ [BSU06990]) or lplB [BSU07110]